One subsystem of miBC2022_Anaerocaecibacter_muris_CLA_AA_M11-draft (thh32/MiMiC2), a genome-scale metabolic model of an organism or community that the file does not name: 7 reactions and 3 genes.

1. ATP:L-xylulose 1-phosphotransferase, EC 2.7.1.5
   ATP + L-Lyxulose -> H+ + ADP + L-Xylulose 1-phosphate  (cytosol)
   Genes: NODE_3_length_262420_cov_459.859973_181884_180601
   MetaNetX MNXR100937

2. L-xylulose 1-phosphate glycolaldehyde-lyase (glycerone-phosphate-forming), EC 4.1.2.19
   L-Xylulose 1-phosphate <-> Glycerone-phosphate + Glycolaldehyde  (cytosol)
   Genes: NODE_3_length_262420_cov_459.859973_179237_178407
   KEGG R01785; MetaNetX MNXR99462

3. L-Rhamnulose-1-phosphate lactaldehyde-lyase, EC 4.1.2.19
   L-Rhamnulose 1-phosphate <-> Glycerone-phosphate + L-Lactaldehyde  (cytosol)
   Genes: NODE_3_length_262420_cov_459.859973_179237_178407
   KEGG R02263; MetaNetX MNXR104043

4. L-Rhamnose ketol-isomerase, EC 5.3.1.14
   L-Rhamnose <-> L-Rhamnulose  (cytosol)
   Genes: NODE_3_length_262420_cov_459.859973_180495_179299
   KEGG R02437; MetaNetX MNXR104038

5. ATP:L-rhamnulose 1-phosphotransferase, EC 2.7.1.5
   ATP + L-Rhamnulose -> H+ + ADP + L-Rhamnulose 1-phosphate  (cytosol)
   Genes: NODE_3_length_262420_cov_459.859973_181884_180601
   KEGG R03014; MetaNetX MNXR104039

6. L-Rhamnose ketol-isomerase, EC 5.3.1.14
   beta-L-Rhamnose <-> L-Rhamnulose  (cytosol)
   Genes: NODE_3_length_262420_cov_459.859973_180495_179299

7. L-Rhamnose ketol-isomerase, EC 5.3.1.14
   alpha-L-Rhamnose <-> L-Rhamnulose  (cytosol)
   Genes: NODE_3_length_262420_cov_459.859973_180495_179299

Genes: NODE_3_length_262420_cov_459.859973_179237_178407, NODE_3_length_262420_cov_459.859973_181884_180601, NODE_3_length_262420_cov_459.859973_180495_179299

Subsystem: L-rhamnose degradation I